R_gnavus (DriesClose/Validation-PaRMMoSaHN): glyoxylate cycle
Organism: an organism or community that the file does not name
8 reactions and 2 genes.

1. acetyl-CoA:oxaloacetate C-acetyltransferase (thioester-hydrolysing), EC 2.3.3.3, 2.3.3.16, 2.3.3.1, 4.1.3.7
   H2O + Acetyl-CoA + Oxaloacetate => H+ + CoA + Citrate  (cytosol)
   Genes: BPNJPA_09110

2. citrate hydroxymutase, EC 4.2.1.3, 4.2.1.4
   Citrate <=> Isocitrate  (cytosol)
   Genes: BPNJPA_03405

3. isocitrate hydro-lyase (cis-aconitate-forming), EC 4.2.1.3, 4.2.1.4
   Isocitrate <=> H2O + cis-Aconitate  (cytosol)
   Genes: BPNJPA_03405

4. citrate hydro-lyase (cis-aconitate-forming), EC 4.2.1.3, 4.2.1.4
   Citrate <=> H2O + cis-Aconitate  (cytosol)
   Genes: BPNJPA_03405

5. isocitrate hydro-lyase (cis-aconitate-forming), EC 4.2.1.3, 4.2.1.4
   D-threo-Isocitric acid <=> H2O + cis-Aconitate  (cytosol)
   Genes: BPNJPA_03405

6. isocitrate hydro-lyase (cis-aconitate-forming), EC 4.2.1.3, 4.2.1.4
   D-erythro-Isocitric acid <=> H2O + cis-Aconitate  (cytosol)
   Genes: BPNJPA_03405

7. citrate hydroxymutase, EC 4.2.1.3, 4.2.1.4
   Citrate <=> D-threo-Isocitric acid  (cytosol)
   Genes: BPNJPA_03405

8. citrate hydroxymutase, EC 4.2.1.3, 4.2.1.4
   Citrate <=> D-erythro-Isocitric acid  (cytosol)
   Genes: BPNJPA_03405